Starch Degradation in an organism or community that the file does not name
Subsystem of Core_model_1_0_0_alpha (Subasree514/Flux_Simulations), a genome-scale metabolic model of an organism or community that the file does not name. It holds 7 reactions.

1. MALTODEXGLUCOSID-RXN:NIL, EC 3.2.1.20
   H2O + STARCH => beta-D-Glucose  (plastid)

2. RXN0-5184:Phosphorylase, EC 2.4.1.1
   Heteroglycans + Pi => GLC-1-P  (cytoplasm)

3. PHOSPHOGLUCMUT-RXN:|Phosphoglucomutase|, EC 5.4.2.2
   GLC-1-P <=> GLC-6-P  (cytoplasm)

4. RXN-1826:starch phosphorylase, EC 2.4.1.1
   Pi + STARCH => GLC-1-P  (plastid)

5. PHOSPHOGLUCMUT-RXN:|Phosphoglucomutase|, EC 5.4.2.2
   GLC-1-P <=> GLC-6-P  (plastid)

6. RXN-1827:NIL, EC 3.2.1.2
   2 STARCH + H2O => MALTOSE  (plastid)

7. RXN-2141:NIL, EC 3.2.1.20
   MALTOSE + H2O => 2 beta-D-Glucose  (plastid)